Phosphonate and phosphinate metabolism - Vibrio cholerae O27 10432-62
KEGG pathway vcz00440
Organism: Vibrio cholerae O27 10432-62 (Prokaryotes > Bacteria > other Gammaproteobacteria > Vibrio)
Derived from the reference map by orthology, which does not show that the pathway is active here.
Class: Metabolism > Metabolism of other amino acids

[Reactions]
* Phosphonoacetaldehyde => Acetaldehyde. Phosphonoacetaldehyde + H2O <=> Acetaldehyde + Orthophosphate (R00747, EC 3.11.1.1). Catalysed by phosphonoacetaldehyde hydrolase: phnX (VAB027_558).
* 2-Aminoethylphosphonate => Phosphonoacetaldehyde. 2-Aminoethylphosphonate + Pyruvate <=> Phosphonoacetaldehyde + L-Alanine (R04152, EC 2.6.1.37). Catalysed by 2-aminoethylphosphonate-pyruvate transaminase: phnW (VAB027_560).
